One subsystem of SRR9275515.asm1 (Gibbons-Lab/2021_microbiome_course_data), a genome-scale metabolic model of an organism or community that the file does not name: 7 reactions and 11 genes.
The model file names no subsystems; reactions are grouped by the subsystem or pathway that their identifiers have in BiGG, VMH, KEGG or MetaCyc, so a group may be only a fragment of its pathway.

1. Alanine racemase, EC 5.1.1.1
   L-Alanine ⇌ D-Alanine  (cytosol)
   Genes: k141_16_69 or k141_26_131

2. L-alanine transaminase, EC 2.6.1.2
   2-Oxoglutarate + L-Alanine ⇌ L-Glutamate + Pyruvate  (cytosol)
   Genes: k141_12_187 or k141_27_316

3. Aspartate transaminase, EC 2.6.1.1
   2-Oxoglutarate + L-Aspartate ⇌ L-Glutamate + Oxaloacetate  (cytosol)
   Genes: k141_12_187 or k141_27_316 or k141_28_58 or k141_28_8

4. Aspartate racemase, EC 5.1.1.13
   D-Aspartate ⇌ L-Aspartate  (cytosol)
   Genes: k141_27_147

5. Asparagine synthase (glutamine-hydrolysing), EC 6.3.5.4
   L-Aspartate + ATP + L-Glutamine + H2O → AMP + L-Asparagine + L-Glutamate + H+ + Diphosphate  (cytosol)
   Genes: k141_12_100 or k141_27_137

6. L-asparaginase, EC 3.5.1.1, 3.5.1.38, 3.5.5.4
   L-Asparagine + H2O → L-Aspartate + Ammonium  (cytosol)
   Genes: k141_12_100 or k141_24_65 or k141_27_137 or k141_27_268

7. Asparagine synthetase, EC 6.3.1.1, 6.3.5.4
   L-Aspartate + ATP + Ammonium → AMP + L-Asparagine + H+ + Diphosphate  (cytosol)
   Genes: k141_27_137

Subsystem: Alanine and Aspartate Metabolism